Cardiolipin Biosynthesis CL(10:0/15:0/23:0/23:0) (SMP0177945)

Organism: Homo sapiens
Category: Metabolite Pathway / Metabolic

Summary
Cardiolipin (CL) is an important component of the inner mitochondrial membrane where it constitutes about 20% of the total lipid composition. It is essential for the optimal function of numerous enzymes that are involved in mitochondrial energy metabolism (Wikipedia). Cardiolipin biosynthesis occurs mainly in the mitochondria, but there also exists an alternative synthesis route for CDP-diacylglycerol that takes place in the endoplasmic reticulum. This second route may supplement this pathway. All membrane-localized enzymes are coloured dark green in the image. First, dihydroxyacetone phosphate (or glycerone phosphate) from glycolysis is used by the cytosolic enzyme glycerol-3-phosphate dehydrogenase [NAD(+)] to synthesize sn-glycerol 3-phosphate. Second, the mitochondrial outer membrane enzyme glycerol-3-phosphate acyltransferase esterifies an acyl-group to the sn-1 position of sn-glycerol 3-phosphate to form 1-acyl-sn-glycerol 3-phosphate (lysophosphatidic acid or LPA). Third, the enzyme 1-acyl-sn-glycerol-3-phosphate acyltransferase converts LPA into phosphatidic acid (PA or 1,2-diacyl-sn-glycerol 3-phosphate) by esterifying an acyl-group to the sn-2 position of the glycerol backbone. PA is then transferred to the inner mitochondrial membrane to continue cardiolipin synthesis. Fourth, magnesium-dependent phosphatidate cytidylyltransferase catalyzes the conversion of PA into CDP-diacylglycerol. Fifth, CDP-diacylglycerol--glycerol-3-phosphate 3-phosphatidyltransferase synthesizes phosphatidylglycerophosphate (PGP). Sixth, phosphatidylglycerophosphatase and protein-tyrosine phosphatase dephosphorylates PGP to form phosphatidylglycerol (PG). Last, cardiolipin synthase catalyzes the synthesis of cardiolipin by transferring a phosphatidyl group from a second CDP-diacylglycerol to PG. It requires a divalent metal cation cofactor.

References
PMID 16678169, PMID 21173190, PMID 22409430, PMID 16460752, PMID 24549054, PMID 7772607, PMID 14702039, PMID 17974005